Inositol phosphate metabolism in Hoylesella buccalis ATCC 35310
Subsystem of 679190.3 (emmamglass/bacterialvaginosis_interactions), a genome-scale metabolic model of Hoylesella buccalis ATCC 35310. It holds 6 reactions and 9 genes.
The model file names no subsystems; reactions are grouped by the subsystem or pathway that their identifiers have in BiGG, VMH, KEGG or MetaCyc, so a group may be only a fragment of its pathway.
The model names genes by KEGG entries, such as sif:Sinf_1463. These are probably homologs, not this organism's own genes.

1. scyllo-inositol:NADP+ oxidoreductase (rxn16801_c), EC 1.1.1.-, 1.1.1.371
   scyllo-Inositol + NADP <=> 2-Inosose + NADPH + H+  (cytosol)
   Genes: sif:Sinf_1463 or fgi:OP10G_4641

2. 2,4,6/3,5-Pentahydroxycyclohexanone hydro-lyase (rxn02007_c), EC 4.2.1.44
   2-Inosose => DKDI + H2O  (cytosol)
   Genes: ruk:A4V00_06875

3. Scyllo-Inositol:Nad+ Oxidoreductase (rxn16800_c), EC 1.1.1.-, 1.1.1.370
   scyllo-Inositol + NAD <=> NADH + H+ + 2-Inosose  (cytosol)
   Genes: ptb:DER53_15280 or psac:PSM36_1243

4. D-Chiro-Inositol:Nad+ Oxidoreductase (rxn16798_c), EC 1.1.1.18, 1.1.1.369
   (+)-chiro-inositol + NAD <=> (2R,3R,4S,5S,6R)-2,3,4,5,6-pentahydroxycyclohexanone + NADH + H+  (cytosol)
   Genes: pdi:BDI_1154 or add:HUW48_04435

5. Myo-Inositol-Hexaphosphate 3-Phosphohydrolase (rxn28543_c), EC 3.1.3.62, 3.1.3.8
   Phytate + H2O <=> Inositol 1,2,4,5,6-pentakisphosphate + Phosphate  (cytosol)
   Genes: nsp:BMF81_00383

6. Inositol-1,3,4,5-Tetrakisphosphate 3-Phosphatase (rxn17854_c), EC 3.1.3.62
   Inositol 1,3,4,5-tetrakisphosphate + H2O <=> Ins(1,4,5)P3 + Phosphate  (cytosol)
   Genes: fpp:FPB0191_00112

Genes: sif:Sinf_1463, fgi:OP10G_4641, pdi:BDI_1154, add:HUW48_04435, nsp:BMF81_00383, fpp:FPB0191_00112, ruk:A4V00_06875, ptb:DER53_15280, psac:PSM36_1243